1338.85 (emmamglass/Bacterial_Pathogens_GENRE_Database): Fructose and mannose metabolism
Organism: Streptococcus intermedius
9 reactions and 20 genes.
The model file names no subsystems; reactions are grouped by the subsystem or pathway that their identifiers have in BiGG, VMH, KEGG or MetaCyc, so a group may be only a fragment of its pathway.
Identifiers like sie:SCIM_0288 are KEGG genes, often of other species, which seem to stand in for this genome's matching genes.

reaction | equation | compartment | EC | gene rule | PMID
rxn15351_c: Protein-N(pai)-phosphohistidine:sugar N(pai)-phosphotransferase | beta-D-Mannose + Protein N-pros-phosphohistidine <=> D-mannose-6-phosphate + Protein histidine | cytosol | 2.7.1.69 | sie:SCIM_0288 or lzh:D1B17_12095 or cnt:JT31_09015 or sie:SCIM_0047 or sib:SIR_0072 or sib:SIR_1426 or sie:SCIM_0049 or sib:SIR_1427 or ssb:SSUBM407_0391 or sie:SCIM_1458 | -
rxn32684_c: D-mannose-6-phosphate aldose-ketose-isomerase | D-mannose-6-phosphate <=> 6-O-phosphonato-beta-D-fructofuranose | cytosol | 5.3.1.8 | sib:SIR_1492 | -
rxn32658_c: ATP:D-fructose 6-phosphotransferase | ATP + D-Fructose <=> ADP + H+ + 6-O-phosphonato-beta-D-fructofuranose | cytosol | 2.7.1.1, 2.7.1.4 | sib:SIR_1502 | -
rxn06348_c: Protein-N(pai)-phosphohistidine:sugar N(pai)-phosphotransferase | D-Fructose + Protein N-pros-phosphohistidine <=> D-fructose-1-phosphate + Protein histidine | cytosol | 2.7.1.69 | sib:SIR_0511 or ssa:SSA_0222 | -
rxn38459_c: D-Fructose 1-phosphate D-glyceraldehyde-3-phosphate-lyase | D-fructose-1-phosphate <=> D-Glyceraldehyde + Glycerone-phosphate | cytosol | 4.1.2.13 | sie:SCIM_0325 | -
rxn30019_c: Fructose-1-Phosphate Kinase | ATP + D-fructose-1-phosphate <=> ADP + H+ + D-fructose-1,6-bisphosphate | cytosol | 2.7.1.56 | sie:SCIM_1088 | -
rxn06224_c: Protein-N(pai)-phosphohistidine:sugar N(pai)-phosphotransferase | D-Mannitol + Protein N-pros-phosphohistidine <=> 1-O-phosphonato-D-mannitol + Protein histidine | cytosol | 2.7.1.69 | dat:HRM2_08670 | -
rxn08113_c: D-Allose-6-Phosphate Aldose-Ketose-Isomerase | D-Allose 6-phosphate <=> Allulose 6-phosphate | cytosol | 5.3.1.- | xcv:XCV0154 or xhy:FZ025_07835 | -
rxn33633_c: Mannose-1-Phosphate Guanylyltransferase | D-Mannose1-phosphate + GTP => PPi + GDP-mannose | cytosol | 2.7.7.13 | ful:C4N20_04100 | -